AGORA2 Escherichia coli PA23: Ascorbate and aldarate metabolism
Organism: Escherichia coli PA23
6 reactions and 4 genes.

- L-ascorbate-6-phosphate + H2O => 3-keto-L-gulonate-6-phosphate + H+ in the cytosol. L-ascorbate 6-phosphate lactonase (EC 3.1.1.-), encoded by BD06_RS01705.
- D-Galactarate => 5-Dehydro-4-deoxy-D-glucarate + H2O in the cytosol. galactarate dehydratase (EC 4.2.1.42), encoded by BD06_RS07185.
- 5-Dehydro-4-deoxy-D-glucarate => 2-Hydroxy-3-oxopropanoate + Pyruvate in the cytosol. 5-dehydro-4-deoxyglucarate aldolase (EC 4.1.2.20), encoded by BD06_RS07195.
- 2-Hydroxy-3-oxopropanoate + Pyruvate <=> 2-Dehydro-3-deoxy-D-glucarate in the cytosol. 2-dehydro-3-deoxyglucarate aldolase (EC 4.1.2.20), encoded by BD06_RS07195.
- D-glucarate(2-) => 5-Dehydro-4-deoxy-D-glucarate + H2O in the cytosol. glucarate dehydratase (EC 4.2.1.40), encoded by BD06_RS08915.
- D-glucarate(2-) => 2-Dehydro-3-deoxy-D-glucarate + H2O in the cytosol. D-glucarate hydro-lyase (EC 4.2.1.40), encoded by BD06_RS08915.